Fatty Acid Biosynthesis in Staphylococcus aureus subsp. aureus N315
Subsystem of OptFlux repository model iSB619, a genome-scale metabolic model of Staphylococcus aureus subsp. aureus N315. It holds 1 reaction and 1 gene.

1. Malonyl-CoA-ACP transacylase (MCOATA), EC 2.3.1.39
   acyl carrier protein + Malonyl-CoA <=> CoA + Malonyl-[acyl-carrier protein]  (cytosol)
   Genes: SA1073